Cardiolipin Biosynthesis CL(14:1(11Z)/14:1(9Z)/15:1(9Z)/29:0) (PW009568)

Organism: Saccharomyces cerevisiae S288C
Source: YMDB

Proteins
Probable 1-acyl-sn-glycerol-3-phosphate acyltransferase (SLC1, YDL052C, P33333); Glycerol-3-phosphate O-acyltransferase 1 (GPT1, YBL011W, P32784); Glycerol-3-phosphate O-acyltransferase 2 (GPT2, YKR067W, P36148); Lysophospholipid acyltransferase (ALE1, YOR175C, Q08548); CDP-diacylglycerol--glycerol-3-phosphate 3-phosphatidyltransferase (PGS1, YCL004W, P25578); Phosphatidate cytidylyltransferase (CDS1, YBR029C, P38221); Cardiolipin synthase (CRD1, YDL142C, Q07560); Lipase 5 (TGL5, YOR081C, Q12043); Lipase 4 (TGL4, YKR089C, P36165); Phosphatidylglycerophosphatase GEP4, mitochondrial (GEP4, YHR100C, P38812); Taz1p (N1NWI7); Cld1p (N1P9W4); Mitochondrial distribution and morphology protein 35 (MDM35, YKL053C-A, O60200); Mitochondrial distribution and morphology protein 10 (MDM10, YAL010C, P18409); Maintenance of mitochondrial morphology protein 1 (MMM1, YLL006W, P41800); Mitochondrial distribution and morphology protein 34 (MDM34, YGL219C, P53083); Phosphatidate cytidylyltransferase, mitochondrial (TAM41, YGR046W, P53230); Protein UPS1, mitochondrial (UPS1, YLR193C, Q05776); Lysophosphatidic acid:oleoyl-CoA acyltransferase 1 (LOA1, YPR139C, Q06508); Mitochondrial distribution and morphology protein 12 (MDM12, YOL009C, Q92328)

Metabolites
Coenzyme A; Glycerol 3-phosphate; Pyrophosphate; LPA(16:0/0:0); Cytidine triphosphate; Palmityl-CoA; Dihydroxyacetone phosphate; Cytidine monophosphate; NADPH; NADP; hexadec-2-enoyl-CoA; palmitoyl-CoA; hydron; water; phosphate; PA(16:0/16:1(9Z)); CL(14:1(11Z)/14:1(9Z)/15:1(9Z)/29:0); 1-MLCL(0:0/16:0/16:0/16:0); 2-MLCL(16:0/16:0/16:0/0:0); CDP-DG(14:1(11Z)/14:1(9Z)); CDP-DG(15:1(9Z)/29:0); PA(14:1(11Z)/14:1(9Z)); PGP(16:0/16:0); PG(16:0/16:0); Glycerone phosphate

Reactions of these enzymes among the pathway's metabolites
1. PA(14:1(11Z)/14:1(9Z)) + Hydrogen Ion + Cytidine triphosphate => Pyrophosphate + CDP-DG(14:1(11Z)/14:1(9Z)); enzyme: Phosphatidate cytidylyltransferase (CDS1), Phosphatidate cytidylyltransferase, mitochondrial (TAM41)
2. CDP-DG(14:1(11Z)/14:1(9Z)) + Glycerol 3-phosphate => PGP(16:0/16:0) + Hydrogen Ion + Cytidine monophosphate; enzyme: CDP-diacylglycerol--glycerol-3-phosphate 3-phosphatidyltransferase (PGS1)
3. PGP(16:0/16:0) + water => phosphate + PG(16:0/16:0); enzyme: Phosphatidylglycerophosphatase GEP4, mitochondrial (GEP4)
4. PG(16:0/16:0) + CDP-DG(15:1(9Z)/29:0) => Cytidine monophosphate + Hydrogen Ion + CL(14:1(11Z)/14:1(9Z)/15:1(9Z)/29:0); enzyme: Cardiolipin synthase (CRD1)
5. CL(14:1(11Z)/14:1(9Z)/15:1(9Z)/29:0) => 1-MLCL(0:0/16:0/16:0/16:0); enzyme: Cld1p (N1P9W4)
6. 2-MLCL(16:0/16:0/16:0/0:0) => CL(14:1(11Z)/14:1(9Z)/15:1(9Z)/29:0); enzyme: Taz1p (N1NWI7)